MetaCyc:L-glutamine degradation I in an organism or community that the file does not name
Subsystem of Model Exported from COBRA Toolbox (emilpaulitz/PCM), a genome-scale metabolic model of an organism or community that the file does not name. It holds 4 reactions and 4 genes.

1. L-glutamine amidohydrolase, EC 1.4.7.1, 2.6.1.85, 6.3.4.2, 6.3.5.5
   H2O, water + Glutamine + 2.94335 prot_G00615 => Glutamate + Ammonia  (chloroplast)
   Genes: ATws_4_2G27940

2. L-glutamine amidohydrolase, EC 1.4.7.1, 2.6.1.85, 6.3.4.2, 6.3.5.5
   H2O, water + Glutamine + 5.08203 prot_G00581 => Glutamate + Ammonia  (chloroplast)
   Genes: ATws_4_2G39800

3. L-glutamine amidohydrolase, EC 1.4.7.1, 2.6.1.85, 6.3.4.2, 6.3.5.5
   H2O, water + Glutamine + 5.05549 prot_G01234 => Glutamate + Ammonia  (chloroplast)
   Genes: ATws_4_5G13010

4. L-glutamine amidohydrolase, EC 1.4.7.1, 2.6.1.85, 6.3.4.2, 6.3.5.5
   H2O, water + Glutamine + 6.9261 prot_G01415 => Glutamate + Ammonia  (chloroplast)
   Genes: ATws_4_5G52030